One subsystem of 225992.5 (emmamglass/ProbioticsAndWomensHealth), a genome-scale metabolic model of Comamonas kerstersii: 14 reactions and 34 genes.
The model file names no subsystems; reactions are grouped by the subsystem or pathway that their identifiers have in BiGG, VMH, KEGG or MetaCyc, so a group may be only a fragment of its pathway.
Identifiers like mpt:Mpe_A3533 are KEGG genes, often of other species, which seem to stand in for this genome's matching genes.

reaction | equation | compartment | EC | gene rule | PMID
Hydroxypyruvate Aldose-Ketose-Isomerase | Hydroxypyruvate <=> Tartronate semialdehyde | cytosol | 5.3.1.22 | mpt:Mpe_A3533 | -
(R)-Glycerate:NADP+ oxidoreductase | Glycerate + NADP <=> NADPH + H+ + Tartronate semialdehyde | cytosol | 1.1.1.60 | ctt:CtCNB1_0910 | -
2-Hydroxy-3-Oxopropionate Reductase | NAD + Glycerate <=> NADH + H+ + Tartronate semialdehyde | cytosol | 1.1.1.60 | ctt:CtCNB1_0910 | -
Phosphoglycolate Phosphatase, Glyoxysomal | 2-Phosphoglycolate + H2O => Phosphate + Glycolate | cytosol | 3.1.3.18 | ssal:SPISAL_01740 or cke:B5M06_02205 or cke:B5M06_00580 or bme:BMEII0327 or cke:B5M06_06805 or mesp:C1M53_30700 | -
(S)-2-Hydroxy-Acid Oxidase | Glycolate + O2 => H2O2 + Glyoxalate | cytosol | 1.1.3.15 | cke:B5M06_05195 or cke:B5M06_05205 or sdl:Sdel_1592 or cke:B5M06_07240 | -
Glyoxylate Reductase (Nadp+) | NADP + Glycolate <=> NADPH + Glyoxalate + H+ | cytosol | 1.1.1.26, 1.1.1.79 | cke:B5M06_04035 or cke:B5M06_11830 | -
ICL | D-threo-Isocitric acid <=> Succinate + Glyoxalate | cytosol | 4.1.3.1 | cke:B5M06_15990 | -
CAT | 2 H2O2 => 2 H2O + O2 | cytosol | 1.11.1.21, 1.11.1.6 | rsa:RSal33209_0845 | -
(R)-3-Hydroxybutanoyl-CoA:NADP+ oxidoreductase | (R)-3-Hydroxybutanoyl-CoA + NADP <=> NADPH + H+ + Acetoacetyl-CoA | cytosol | 1.1.1.36 | cke:B5M06_14370 | -
Formyltetrahydrofolate Hydrolase | H2O + 10-Formyltetrahydrofolate <=> Formate + H+ + Tetrahydrofolate | cytosol | 3.5.1.10 | cke:B5M06_07080 | -
Nad+ Oxidoreductase | NAD + Formate => NADH + CO2 | cytosol | 1.17.1.9, 1.2.1.2 | lpil:LIP_2907 or cke:B5M06_13035 or cke:B5M06_13040 or cke:B5M06_13030 or apt:APA01_14860 or psw:LK03_16510 or cke:B5M06_15385 or rpt:Rpal_0803 or atu:Atu1548 | -
Aminomethyltransferase | Glycine + NAD + Tetrahydrofolate <=> 5-10-Methylenetetrahydrofolate + NADH + CO2 + NH3 | cytosol | 1.4.4.2, 1.8.1.4, 2.1.2.10 | cke:B5M06_15130 or cke:B5M06_15830 or cke:B5M06_16055 or mmas:MYMAC_006077 or cke:B5M06_16045 or cke:B5M06_16050 | -
tartrate dehydrogenase | Tartrate + NAD <=> Oxaloglycolate + NADH + H+ | cytosol | 1.1.1.93 | cke:B5M06_10610 | -
meso-Tartaric acid:NAD+ oxidoreductase | meso-Tartrate + NAD <=> NADH + H+ + Oxaloglycolate | cytosol | 1.1.1.93 | cke:B5M06_10610 | -

Subsystem: Glyoxylate and dicarboxylate metabolism